1262893.0 (lanl/friendlyNets): Propanoate metabolism
Organism: Eubacterium sp. CAG:786
6 reactions and 7 genes.
The model file names no subsystems; reactions are grouped by the subsystem or pathway that their identifiers have in BiGG, VMH, KEGG or MetaCyc, so a group may be only a fragment of its pathway.

- H+ + D-methylmalonyl-CoA → CO2 + Propionyl-CoA in the cytosol. (S)-methylmalonyl-CoA carboxy-lyase (propanoyl-CoA-forming) (EC 4.1.1.41, 4.1.1.94, 7.2.4.3), encoded by CCY17616.1.
- CoA + 2-Oxobutyrate ⇌ Formate + Propionyl-CoA in the cytosol. propanoyl-CoA:formate C-propanoyltransferase (EC 2.3.1.-, 2.3.1.54), encoded by CCY17762.1.
- Glycerone-phosphate → 2-Oxopropanal + Phosphate in the cytosol. glycerone-phosphate phosphate-lyase (methylglyoxal-forming) (EC 4.2.3.3), encoded by CCY18637.1.
- Propionyladenylate + CoA → AMP + H+ + Propionyl-CoA in the cytosol. Propionyladenylate:CoA propionyltransferase (EC 6.2.1.1, 6.2.1.17), encoded by CCY20388.1.
- 1,2-Propanediol + NAD ⇌ L-Lactaldehyde + NADH + H+ in the cytosol. Propane-1,2-diol:NAD+ oxidoreductase (EC 1.1.1.77), encoded by CCY20203.1.
- Propanal + NADH + H+ ⇌ Optal + NAD in the cytosol. Propane-1,3-diol:NAD+ 1-oxidoreductase (EC 1.1.1.1, 1.1.1.202), encoded by CCY16977.1 or CCY18187.1.